One subsystem of Andres (Talon-Jost/SynCom), a genome-scale metabolic model of an organism or community that the file does not name: 8 reactions and 1 gene.

1. Acetamide amidohydrolase, EC 3.5.1.4
   H2O + Acetamide => NH3 + Acetate  (cytosol)
   Genes: gnl_DSMZ_unitig_0_quiver_consensus_6471247_6470228

2. 2-phenylacetamide amidohydrolase, EC 3.5.1.4
   H2O + H+ + 2-Phenylacetamide => NH3 + PACT  (cytosol)
   Genes: gnl_DSMZ_unitig_0_quiver_consensus_6471247_6470228

3. Indole-3-acetamide amidohydrolase, EC 3.5.1.4
   H2O + Indole-3-acetamide => NH3 + Indoleacetate  (cytosol)
   Genes: gnl_DSMZ_unitig_0_quiver_consensus_6471247_6470228

4. 4-Guanidinobutanamide amidohydrolase, EC 3.5.1.4
   H2O + 4-Guanidinobutanamide => NH3 + 4-Guanidinobutanoate  (cytosol)
   Genes: gnl_DSMZ_unitig_0_quiver_consensus_6471247_6470228

5. AMID5, EC 3.5.1.4
   H2O + Acrylamide => NH3 + Acrylate  (cytosol)
   Genes: gnl_DSMZ_unitig_0_quiver_consensus_6471247_6470228

6. Acylamide aminohydrolase, EC 3.5.1.4
   H2O + Benzamide => NH3 + Benzoate  (cytosol)
   Genes: gnl_DSMZ_unitig_0_quiver_consensus_6471247_6470228

7. Monocarboxylic acid amide amidohydrolase, EC 3.5.1.4
   H2O + Monocarboxylic acid amide => NH3 + Carboxylic acid  (cytosol)
   Genes: gnl_DSMZ_unitig_0_quiver_consensus_6471247_6470228

8. Nicotinamidase, EC 3.5.1.4
   H2O + Nicotinamide => NH3 + Niacin  (cytosol)
   Genes: gnl_DSMZ_unitig_0_quiver_consensus_6471247_6470228

Subsystem: indole-3-acetate biosynthesis IV (bacteria)